Cardiolipin Biosynthesis CL(14:0/i-18:0/i-18:0/23:0) (SMP0204064)

Organism: Homo sapiens
Category: Metabolite Pathway / Metabolic

Summary
Cardiolipin (CL) is an important component of the inner mitochondrial membrane where it constitutes about 20% of the total lipid composition. It is essential for the optimal function of numerous enzymes that are involved in mitochondrial energy metabolism (Wikipedia). Cardiolipin biosynthesis occurs mainly in the mitochondria, but there also exists an alternative synthesis route for CDP-diacylglycerol that takes place in the endoplasmic reticulum. This second route may supplement this pathway. All membrane-localized enzymes are coloured dark green in the image. First, dihydroxyacetone phosphate (or glycerone phosphate) from glycolysis is used by the cytosolic enzyme glycerol-3-phosphate dehydrogenase [NAD(+)] to synthesize sn-glycerol 3-phosphate. Second, the mitochondrial outer membrane enzyme glycerol-3-phosphate acyltransferase esterifies an acyl-group to the sn-1 position of sn-glycerol 3-phosphate to form 1-acyl-sn-glycerol 3-phosphate (lysophosphatidic acid or LPA). Third, the enzyme 1-acyl-sn-glycerol-3-phosphate acyltransferase converts LPA into phosphatidic acid (PA or 1,2-diacyl-sn-glycerol 3-phosphate) by esterifying an acyl-group to the sn-2 position of the glycerol backbone. PA is then transferred to the inner mitochondrial membrane to continue cardiolipin synthesis. Fourth, magnesium-dependent phosphatidate cytidylyltransferase catalyzes the conversion of PA into CDP-diacylglycerol. Fifth, CDP-diacylglycerol--glycerol-3-phosphate 3-phosphatidyltransferase synthesizes phosphatidylglycerophosphate (PGP). Sixth, phosphatidylglycerophosphatase and protein-tyrosine phosphatase dephosphorylates PGP to form phosphatidylglycerol (PG). Last, cardiolipin synthase catalyzes the synthesis of cardiolipin by transferring a phosphatidyl group from a second CDP-diacylglycerol to PG. It requires a divalent metal cation cofactor.

References
PMID 16678169, PMID 21173190, PMID 22409430, PMID 18238778, PMID 24549054, PMID 7772607, PMID 14702039, PMID 17974005